A KEGG organism pathway
Organism: Wolffia australiana (Eukaryotes > Plants > Monocots > Alismatales)
The steps and any description are KEGG's general ones. This genome's genes are matched to them by orthology.
Only part of this genome's gene assignments is listed here.

## Reactions
  L-Glutamate => L-Glutamyl-tRNA(Glu). tRNA(Glu) + L-Glutamate + ATP <=> L-Glutamyl-tRNA(Glu) + Diphosphate + AMP (R05578, EC 6.1.1.17). Catalysed by glutamyl-tRNA synthetase: ERS (144704244).
  L-Glutamyl-tRNA(Glu) => (S)-4-Amino-5-oxopentanoate. L-Glutamyl-tRNA(Glu) + NADPH + H+ <=> (S)-4-Amino-5-oxopentanoate + tRNA(Glu) + NADP+ (R04109, EC 1.2.1.70). Catalysed by glutamyl-tRNA reductase: LOC144702466 (144702466), LOC144711599 (144711599).
  Malonyl-[acp] methyl ester => 3-Ketoglutaryl-[acp] methyl ester. Malonyl-[acp] methyl ester + Malonyl-[acyl-carrier protein] <=> 3-Ketoglutaryl-[acp] methyl ester + CO2 + Acyl-carrier protein (R10115, EC 2.3.1.179). Catalysed by 3-oxoacyl-[acyl-carrier-protein] synthase II: FAB1 (144713724), KASI (144716084).
  Glutaryl-[acp] methyl ester => 3-Ketopimeloyl-[acp] methyl ester. Glutaryl-[acp] methyl ester + Malonyl-[acyl-carrier protein] <=> 3-Ketopimeloyl-[acp] methyl ester + CO2 + Acyl-carrier protein (R10119, EC 2.3.1.179). Catalysed by 3-oxoacyl-[acyl-carrier-protein] synthase II: FAB1, KASI.
  GTP => 2,5-Diamino-6-(5-phospho-D-ribosylamino)pyrimidin-4(3H)-one. GTP + 4 H2O <=> Formate + 2,5-Diamino-6-(5-phospho-D-ribosylamino)pyrimidin-4(3H)-one + 2 Orthophosphate (R00425, EC 3.5.4.25). Catalysed by 3,4-dihydroxy 2-butanone 4-phosphate synthase / GTP cyclohydrolase II: LOC144708929 (144708929), LOC144712712 (144712712).
  D-Ribulose 5-phosphate => L-3,4-Dihydroxybutan-2-one 4-phosphate. D-Ribulose 5-phosphate <=> L-3,4-Dihydroxybutan-2-one 4-phosphate + Formate (R07281, EC 4.1.99.12). Catalysed by 3,4-dihydroxy 2-butanone 4-phosphate synthase / GTP cyclohydrolase II: LOC144708929, LOC144712712.
  6,7-Dimethyl-8-(D-ribityl)lumazine => Riboflavin. 2 6,7-Dimethyl-8-(D-ribityl)lumazine <=> Riboflavin + 5-Amino-6-(1-D-ribitylamino)uracil (R00066, EC 2.5.1.9). Catalysed by riboflavin synthase: LOC144709923 (144709923).
  Deamino-NAD+ => NAD+. ATP + Deamino-NAD+ + L-Glutamine + H2O <=> AMP + Diphosphate + NAD+ + L-Glutamate (R00257, EC 6.3.5.1). Catalysed by NAD+ synthase (glutamine-hydrolysing): LOC144705503 (144705503).
  D-Mannose 6-phosphate <=> D-Mannose 1-phosphate (R01818, EC 5.4.2.8). Catalysed by phosphomannomutase: PMM (144699985).
  beta-L-Galactose 1-phosphate => L-Galactose. beta-L-Galactose 1-phosphate + H2O <=> L-Galactose + Orthophosphate (R07674, EC 3.1.3.93). Catalysed by inositol-phosphate phosphatase / L-galactose 1-phosphate phosphatase: VTC4 (144702050).
  UDP-glucose => UDP-glucuronate. UDP-glucose + H2O + 2 NAD+ <=> UDP-glucuronate + 2 NADH + 2 H+ (R00286, EC 1.1.1.22). Catalysed by UDPglucose 6-dehydrogenase: LOC144702178 (144702178), LOC144711896 (144711896).
  Pantetheine 4'-phosphate => Dephospho-CoA. ATP + Pantetheine 4'-phosphate <=> Diphosphate + Dephospho-CoA (R03035, EC 2.7.7.3). Catalysed by pantetheine-phosphate adenylyltransferase: COAD (144713824).
  Glycine + NAD+ => ADP-5-ethyl-4-methylthiazole-2-carboxylate. NAD+ + Glycine + [Protein]-L-cysteine <=> ADP-5-ethyl-4-methylthiazole-2-carboxylate + Nicotinamide + [Protein]-dehydroalanine + 3 H2O (R10685, EC 2.4.2.60). Catalysed by cysteine-dependent adenosine diphosphate thiazole synthase: THI1 (144704524).
  IMP => N6-(1,2-Dicarboxyethyl)-AMP. GTP + IMP + L-Aspartate <=> GDP + Orthophosphate + N6-(1,2-Dicarboxyethyl)-AMP (R01135, EC 6.3.4.4). Catalysed by adenylosuccinate synthase: ADSS (144707347).
  10-Formyltetrahydrofolate => Tetrahydrofolate. Tetrahydrofolate + Formate + ATP <=> ADP + Orthophosphate + 10-Formyltetrahydrofolate (R00943, EC 6.3.4.3). Catalysed by formate--tetrahydrofolate ligase: THFS (144713483).
  L-Glutamate => gamma-L-Glutamyl-L-cysteine. ATP + L-Glutamate + L-Cysteine <=> ADP + Orthophosphate + gamma-L-Glutamyl-L-cysteine (R00894, EC 6.3.2.2). Catalysed by glutamate---cysteine ligase: GSH1 (144700012).
  Phylloquinone => Phylloquinol. Phylloquinone + NADH + H+ <=> Phylloquinol + NAD+ (R03816, EC 1.6.5.2). Catalysed by NAD(P)H dehydrogenase (quinone): LOC144707664 (144707664).
  Menaquinone => Menaquinol. Menaquinone + H+ + NADH <=> Menaquinol + NAD+ (R02964, EC 1.6.5.2). Catalysed by NAD(P)H dehydrogenase (quinone): LOC144707664.
  UDP-glucuronate <=> UDP-D-galacturonate (R01385, EC 5.1.3.6). Catalysed by UDP-glucuronate 4-epimerase: GAE1 (144713227).
  Enzyme N6-(dihydrolipoyl)lysine <=> Enzyme N6-(lipoyl)lysine. Enzyme N6-(dihydrolipoyl)lysine + NAD+ <=> Enzyme N6-(lipoyl)lysine + NADH + H+ (R07618, EC 1.8.1.4). Catalysed by dihydrolipoyl dehydrogenase: LOC144706416 (144706416), MTLPD2 (144715509).
  L-Methionine => S-Adenosyl-L-methionine. Orthophosphate + Diphosphate + S-Adenosyl-L-methionine <=> ATP + L-Methionine + H2O (R00177, EC 2.5.1.6). Catalysed by S-adenosylmethionine synthetase: LOC144706513 (144706513), LOC144713021 (144713021).
  THF-polyglutamate => Tetrahydrofolate. THF-polyglutamate + (n-1) H2O <=> Tetrahydrofolate + (n-1) L-Glutamate (R04242, EC 3.4.19.9). Catalysed by gamma-glutamyl hydrolase: LOC144709406 (144709406).

This pathway is Biosynthesis of cofactors - Wolffia australiana.
KEGG pathway wau01240
Class: Pathway map
